A KEGG organism pathway
Organism: Lysobacter antibioticus ATCC 29479 (Prokaryotes > Bacteria > other Gammaproteobacteria > Lysobacter) (part 2 of 8)
The steps and any description are KEGG's general ones. This genome's genes are matched to them by orthology.

Reaction sequence 7:
1) Pyruvate <=> (S)-2-Acetolactate. (S)-2-Acetolactate + CO2 <=> 2 Pyruvate (R00226, EC 2.2.1.6). Catalysed by acetolactate synthase I/II/III large subunit: ilvB (GLA29479_3466), GLA29479_4703; acetolactate synthase II small subunit: ilvM (GLA29479_3467).
2) (S)-2-Acetolactate <=> 3-Hydroxy-3-methyl-2-oxobutanoic acid (R05071, EC 1.1.1.86). Catalysed by ketol-acid reductoisomerase: ilvC (GLA29479_3465).
3) 3-Hydroxy-3-methyl-2-oxobutanoic acid => (R)-2,3-Dihydroxy-3-methylbutanoate. (R)-2,3-Dihydroxy-3-methylbutanoate + NADP+ <=> 3-Hydroxy-3-methyl-2-oxobutanoic acid + NADPH + H+ (R04440, EC 1.1.1.86). Catalysed by ketol-acid reductoisomerase: ilvC.
- Alternative to steps 2-3: (S)-2-Acetolactate => (R)-2,3-Dihydroxy-3-methylbutanoate. (R)-2,3-Dihydroxy-3-methylbutanoate + NADP+ <=> (S)-2-Acetolactate + NADPH + H+ (R04439, EC 1.1.1.86). Catalysed by ketol-acid reductoisomerase: ilvC.
4) (R)-2,3-Dihydroxy-3-methylbutanoate <=> 3-Methyl-2-oxobutanoic acid. (R)-2,3-Dihydroxy-3-methylbutanoate <=> 3-Methyl-2-oxobutanoic acid + H2O (R04441, EC 4.2.1.9). Catalysed by dihydroxy-acid dehydratase: GLA29479_3464.
5) 3-Methyl-2-oxobutanoic acid <=> L-Valine. L-Valine + 2-Oxoglutarate <=> 3-Methyl-2-oxobutanoic acid + L-Glutamate (R01214, EC 2.6.1.42). Catalysed by branched-chain amino acid aminotransferase: GLA29479_2673, ilvE (GLA29479_3468), ilvE (GLA29479_5234).
6) New starting compound: 2-Oxobutanoate <=> (S)-2-Aceto-2-hydroxybutanoate. Pyruvate + 2-Oxobutanoate <=> (S)-2-Aceto-2-hydroxybutanoate + CO2 (R08648, EC 2.2.1.6). Catalysed by acetolactate synthase I/II/III large subunit: ilvB, GLA29479_4703; acetolactate synthase II small subunit: ilvM.
7) (S)-2-Aceto-2-hydroxybutanoate <=> (R)-3-Hydroxy-3-methyl-2-oxopentanoate (R05069, EC 1.1.1.86). Catalysed by ketol-acid reductoisomerase: ilvC.
8) (R)-3-Hydroxy-3-methyl-2-oxopentanoate => (R)-2,3-Dihydroxy-3-methylpentanoate. (R)-2,3-Dihydroxy-3-methylpentanoate + NADP+ <=> (R)-3-Hydroxy-3-methyl-2-oxopentanoate + NADPH + H+ (R05068, EC 1.1.1.86). Catalysed by ketol-acid reductoisomerase: ilvC.
9) (R)-2,3-Dihydroxy-3-methylpentanoate <=> (S)-3-Methyl-2-oxopentanoic acid. (R)-2,3-Dihydroxy-3-methylpentanoate <=> (S)-3-Methyl-2-oxopentanoic acid + H2O (R05070, EC 4.2.1.9). Catalysed by dihydroxy-acid dehydratase: GLA29479_3464.
10) (S)-3-Methyl-2-oxopentanoic acid <=> L-Isoleucine. L-Isoleucine + 2-Oxoglutarate <=> (S)-3-Methyl-2-oxopentanoic acid + L-Glutamate (R02199, EC 2.6.1.42). Catalysed by branched-chain amino acid aminotransferase: GLA29479_2673, ilvE.

Reaction sequence 8:
1) L-Glutamate <=> L-Glutamyl-tRNA(Glu). tRNA(Glu) + L-Glutamate + ATP <=> L-Glutamyl-tRNA(Glu) + Diphosphate + AMP (R05578, EC 6.1.1.17). Catalysed by glutamyl-tRNA synthetase: gltX (GLA29479_987).
2) L-Glutamyl-tRNA(Glu) <=> (S)-4-Amino-5-oxopentanoate. L-Glutamyl-tRNA(Glu) + NADPH + H+ <=> (S)-4-Amino-5-oxopentanoate + tRNA(Glu) + NADP+ (R04109, EC 1.2.1.70). Catalysed by glutamyl-tRNA reductase: hemA (GLA29479_3549).
3) (S)-4-Amino-5-oxopentanoate <=> 5-Aminolevulinate. 5-Aminolevulinate <=> (S)-4-Amino-5-oxopentanoate (R02272, EC 5.4.3.8). Catalysed by glutamate-1-semialdehyde 2,1-aminomutase: hemL (GLA29479_3423).
4) 5-Aminolevulinate <=> Porphobilinogen. 2 5-Aminolevulinate <=> Porphobilinogen + 2 H2O (R00036, EC 4.2.1.24). Catalysed by porphobilinogen synthase: hemB (GLA29479_3243).
5) Porphobilinogen <=> Hydroxymethylbilane. 4 Porphobilinogen + H2O <=> Hydroxymethylbilane + 4 Ammonia (R00084, EC 2.5.1.61). Catalysed by hydroxymethylbilane synthase: hemC (GLA29479_3964).
6) Hydroxymethylbilane <=> Uroporphyrinogen III. Hydroxymethylbilane <=> Uroporphyrinogen III + H2O (R03165, EC 4.2.1.75). Catalysed by uroporphyrinogen-III synthase: hemD (GLA29479_4991).
7) Uroporphyrinogen III <=> Coproporphyrinogen III. Uroporphyrinogen III <=> Coproporphyrinogen III + 4 CO2 (R03197, EC 4.1.1.37). Catalysed by uroporphyrinogen decarboxylase: hemE (GLA29479_753).
8) Coproporphyrinogen III <=> Protoporphyrinogen IX. Coproporphyrinogen III + Oxygen <=> Protoporphyrinogen IX + 2 CO2 + 2 H2O (R03220, EC 1.3.3.3). Catalysed by coproporphyrinogen III oxidase: hemF (GLA29479_4045). Alternatively: Coproporphyrinogen III + 2 S-Adenosyl-L-methionine <=> Protoporphyrinogen IX + 2 CO2 + 2 L-Methionine + 2 5'-Deoxyadenosine (R06895, EC 1.3.98.3). Catalysed by oxygen-independent coproporphyrinogen III oxidase: GLA29479_2767.
9) Protoporphyrinogen IX <=> Protoporphyrin. Protoporphyrinogen IX + 3 Acceptor <=> Protoporphyrin + 3 Reduced acceptor (R12605, EC 1.3.99.-). Catalysed by protoporphyrinogen IX oxidase: GLA29479_904.
10) Protoporphyrin <=> Heme. Protoporphyrin + Fe2+ <=> Heme + 2 H+ (R00310, EC 4.98.1.1). Catalysed by protoporphyrin/coproporphyrin ferrochelatase: hemH (GLA29479_1230).

Reaction sequence 9:
1) 5-Phospho-alpha-D-ribose 1-diphosphate <=> 1-(5-Phospho-D-ribosyl)-ATP. 1-(5-Phospho-D-ribosyl)-ATP + Diphosphate <=> ATP + 5-Phospho-alpha-D-ribose 1-diphosphate (R01071, EC 2.4.2.17). Catalysed by ATP phosphoribosyltransferase: hisG (GLA29479_3647).
2) 1-(5-Phospho-D-ribosyl)-ATP <=> Phosphoribosyl-AMP. 1-(5-Phospho-D-ribosyl)-ATP + H2O <=> Phosphoribosyl-AMP + Diphosphate (R04035, EC 3.6.1.31). Catalysed by phosphoribosyl-AMP cyclohydrolase / phosphoribosyl-ATP pyrophosphohydrolase: hisE (GLA29479_3654).
3) Phosphoribosyl-AMP <=> 5-(5-Phospho-D-ribosylaminoformimino)-1-(5-phosphoribosyl)-imidazole-4-carboxamide. Phosphoribosyl-AMP + H2O <=> 5-(5-Phospho-D-ribosylaminoformimino)-1-(5-phosphoribosyl)-imidazole-4-carboxamide (R04037, EC 3.5.4.19). Catalysed by phosphoribosyl-AMP cyclohydrolase / phosphoribosyl-ATP pyrophosphohydrolase: hisE.
4) 5-(5-Phospho-D-ribosylaminoformimino)-1-(5-phosphoribosyl)-imidazole-4-carboxamide <=> N-(5'-Phospho-D-1'-ribulosylformimino)-5-amino-1-(5''-phospho-D-ribosyl)-4-imidazolecarboxamide (R04640, EC 5.3.1.16). Catalysed by phosphoribosylformimino-5-aminoimidazole carboxamide ribotide isomerase: hisA (GLA29479_3652).
5) N-(5'-Phospho-D-1'-ribulosylformimino)-5-amino-1-(5''-phospho-D-ribosyl)-4-imidazolecarboxamide <=> D-erythro-1-(Imidazol-4-yl)glycerol 3-phosphate. N-(5'-Phospho-D-1'-ribulosylformimino)-5-amino-1-(5''-phospho-D-ribosyl)-4-imidazolecarboxamide + L-Glutamine <=> D-erythro-1-(Imidazol-4-yl)glycerol 3-phosphate + 1-(5'-Phosphoribosyl)-5-amino-4-imidazolecarboxamide + L-Glutamate (R04558, EC 4.3.2.10). Catalysed by imidazole glycerol-phosphate synthase subunit HisF: hisF (GLA29479_3653); imidazole glycerol-phosphate synthase subunit HisH: hisH (GLA29479_3651).
6) D-erythro-1-(Imidazol-4-yl)glycerol 3-phosphate <=> 3-(Imidazol-4-yl)-2-oxopropyl phosphate. D-erythro-1-(Imidazol-4-yl)glycerol 3-phosphate <=> 3-(Imidazol-4-yl)-2-oxopropyl phosphate + H2O (R03457, EC 4.2.1.19). Catalysed by imidazoleglycerol-phosphate dehydratase / histidinol-phosphatase: hisB (GLA29479_3650).
7) 3-(Imidazol-4-yl)-2-oxopropyl phosphate <=> L-Histidinol phosphate. L-Histidinol phosphate + 2-Oxoglutarate <=> 3-(Imidazol-4-yl)-2-oxopropyl phosphate + L-Glutamate (R03243, EC 2.6.1.9). Catalysed by histidinol-phosphate aminotransferase: hisC (GLA29479_3649), hisC (GLA29479_5132).
8) L-Histidinol phosphate <=> L-Histidinol. L-Histidinol phosphate + H2O <=> L-Histidinol + Orthophosphate (R03013, EC 3.1.3.15). Catalysed by imidazoleglycerol-phosphate dehydratase / histidinol-phosphatase: hisB.
9) L-Histidinol <=> L-Histidinal. L-Histidinol + NAD+ <=> L-Histidinal + NADH + H+ (R03012, EC 1.1.1.23). Catalysed by histidinol dehydrogenase: hisD (GLA29479_3648).
10) L-Histidinal <=> L-Histidine. L-Histidinal + H2O + NAD+ <=> L-Histidine + NADH + H+ (R01163, EC 1.1.1.23). Catalysed by histidinol dehydrogenase: hisD.

Reaction sequence 10:
1) alpha-D-Glucose <=> alpha-D-Glucose 6-phosphate. ATP + alpha-D-Glucose <=> ADP + alpha-D-Glucose 6-phosphate (R01786, EC 2.7.1.2). Catalysed by glucokinase: glk (GLA29479_1196), glk (GLA29479_4245), GLA29479_520.
2) alpha-D-Glucose 6-phosphate <=> D-Fructose 6-phosphate. Reaction R13199 (pgi), as in step 9 of reaction sequence 6.
3) D-Fructose 6-phosphate <=> D-Fructose 1,6-bisphosphate. ATP + D-Fructose 6-phosphate <=> ADP + D-Fructose 1,6-bisphosphate (R00756, EC 2.7.1.11). Catalysed by ATP-dependent phosphofructokinase / diphosphate-dependent phosphofructokinase: GLA29479_3436.
4) D-Fructose 1,6-bisphosphate <=> Glycerone phosphate + D-Glyceraldehyde 3-phosphate (R01068, EC 4.1.2.13). Catalysed by fructose-bisphosphate aldolase, class I: fbab (GLA29479_1924).
5) Glycerone phosphate <=> D-Glyceraldehyde 3-phosphate. D-Glyceraldehyde 3-phosphate <=> Glycerone phosphate (R01015, EC 5.3.1.1). Catalysed by triosephosphate isomerase (TIM): tpiA (GLA29479_201).
6) D-Glyceraldehyde 3-phosphate <=> 3-Phospho-D-glyceroyl phosphate. D-Glyceraldehyde 3-phosphate + Orthophosphate + NAD+ <=> 3-Phospho-D-glyceroyl phosphate + NADH + H+ (R01061, EC 1.2.1.12). Catalysed by glyceraldehyde 3-phosphate dehydrogenase (phosphorylating): gap (GLA29479_4784).
7) 3-Phospho-D-glyceroyl phosphate <=> 3-Phospho-D-glycerate. ATP + 3-Phospho-D-glycerate <=> ADP + 3-Phospho-D-glyceroyl phosphate (R01512, EC 2.7.2.3). Catalysed by phosphoglycerate kinase: pgk (GLA29479_4615).
8) 3-Phospho-D-glycerate <=> 2-Phospho-D-glycerate. 2-Phospho-D-glycerate <=> 3-Phospho-D-glycerate (R01518, EC 5.4.2.12). Catalysed by 2,3-bisphosphoglycerate-independent phosphoglycerate mutase: gpmI (GLA29479_4023).
9) 2-Phospho-D-glycerate <=> Phosphoenolpyruvate. 2-Phospho-D-glycerate <=> Phosphoenolpyruvate + H2O (R00658, EC 4.2.1.11). Catalysed by enolase 1/2/3: eno (GLA29479_865).
10) Phosphoenolpyruvate <=> Pyruvate. ATP + Pyruvate <=> ADP + Phosphoenolpyruvate (R00200, EC 2.7.1.40). Catalysed by pyruvate kinase: pyk (GLA29479_1926).

Reaction sequence 11:
1) L-Aspartate <=> 4-Phospho-L-aspartate. ATP + L-Aspartate <=> ADP + 4-Phospho-L-aspartate (R00480, EC 2.7.2.4). Catalysed by bifunctional aspartokinase / homoserine dehydrogenase 1: GLA29479_3459; bifunctional diaminopimelate decarboxylase / aspartate kinase: GLA29479_625.
2) 4-Phospho-L-aspartate <=> L-Aspartate 4-semialdehyde. L-Aspartate 4-semialdehyde + Orthophosphate + NADP+ <=> 4-Phospho-L-aspartate + NADPH + H+ (R02291, EC 1.2.1.11). Catalysed by aspartate-semialdehyde dehydrogenase: asd (GLA29479_186).
3) L-Aspartate 4-semialdehyde <=> (2S,4S)-4-Hydroxy-2,3,4,5-tetrahydrodipicolinate. L-Aspartate 4-semialdehyde + Pyruvate <=> (2S,4S)-4-Hydroxy-2,3,4,5-tetrahydrodipicolinate + H2O (R10147, EC 4.3.3.7). Catalysed by 4-hydroxy-tetrahydrodipicolinate synthase: dapA (GLA29479_1450).
4) (2S,4S)-4-Hydroxy-2,3,4,5-tetrahydrodipicolinate <=> 2,3,4,5-Tetrahydrodipicolinate. 2,3,4,5-Tetrahydrodipicolinate + NAD+ + H2O <=> (2S,4S)-4-Hydroxy-2,3,4,5-tetrahydrodipicolinate + NADH + H+ (R04198, EC 1.17.1.8). Catalysed by 4-hydroxy-tetrahydrodipicolinate reductase: dapB (GLA29479_1770). Alternatively: 2,3,4,5-Tetrahydrodipicolinate + NADP+ + H2O <=> (2S,4S)-4-Hydroxy-2,3,4,5-tetrahydrodipicolinate + NADPH + H+ (R04199, EC 1.17.1.8). Catalysed by 4-hydroxy-tetrahydrodipicolinate reductase: dapB.
5) 2,3,4,5-Tetrahydrodipicolinate <=> N-Succinyl-2-L-amino-6-oxoheptanedioate. Succinyl-CoA + 2,3,4,5-Tetrahydrodipicolinate + H2O <=> CoA + N-Succinyl-2-L-amino-6-oxoheptanedioate (R04365, EC 2.3.1.117). Catalysed by 2,3,4,5-tetrahydropyridine-2,6-dicarboxylate N-succinyltransferase: dapD (GLA29479_1577).
6) N-Succinyl-2-L-amino-6-oxoheptanedioate <=> N-Succinyl-LL-2,6-diaminoheptanedioate. N-Succinyl-LL-2,6-diaminoheptanedioate + 2-Oxoglutarate <=> N-Succinyl-2-L-amino-6-oxoheptanedioate + L-Glutamate (R04475, EC 2.6.1.17). Catalysed by acetylornithine/N-succinyldiaminopimelate aminotransferase: argD (GLA29479_3426).
7) N-Succinyl-LL-2,6-diaminoheptanedioate <=> LL-2,6-Diaminoheptanedioate. N-Succinyl-LL-2,6-diaminoheptanedioate + H2O <=> Succinate + LL-2,6-Diaminoheptanedioate (R02734, EC 3.5.1.18). Catalysed by succinyl-diaminopimelate desuccinylase: dapE (GLA29479_1574).
8) LL-2,6-Diaminoheptanedioate <=> meso-2,6-Diaminoheptanedioate (R02735, EC 5.1.1.7). Catalysed by diaminopimelate epimerase: dapF (GLA29479_4924).
9) meso-2,6-Diaminoheptanedioate <=> L-Lysine. meso-2,6-Diaminoheptanedioate <=> L-Lysine + CO2 (R00451, EC 4.1.1.20). Catalysed by bifunctional diaminopimelate decarboxylase / aspartate kinase: GLA29479_625.

Reaction sequence 12:
1) Cob(II)yrinate a,c diamide <=> Adenosyl cobyrinate a,c diamide. 2 ATP + 2 Cob(II)yrinate a,c diamide + [Reduced NADPH---hemoprotein reductase] <=> 2 Triphosphate + 2 Adenosyl cobyrinate a,c diamide + [Oxidized NADPH---hemoprotein reductase] (R12184, EC 2.5.1.17). Catalysed by cob(I)alamin adenosyltransferase: GLA29479_4946; cob(I)alamin adenosyltransferase: cobO (GLA29479_1981).
2) Adenosyl cobyrinate a,c diamide <=> Adenosyl cobyrinate hexaamide. Adenosyl cobyrinate a,c diamide + 4 L-Glutamine + 4 ATP + 4 H2O <=> Adenosyl cobyrinate hexaamide + 4 L-Glutamate + 4 Orthophosphate + 4 ADP (R05225, EC 6.3.5.10). Catalysed by adenosylcobyric acid synthase: cobQ (GLA29479_1977).
3) Adenosyl cobyrinate hexaamide <=> Adenosyl cobinamide. ATP + Adenosyl cobyrinate hexaamide + (R)-1-Aminopropan-2-ol <=> ADP + Orthophosphate + Adenosyl cobinamide (R07302, EC 6.3.1.10). Catalysed by cobalamin biosynthesis protein CobC: GLA29479_1978; adenosylcobinamide-phosphate synthase: cobD (GLA29479_1979).
4) Adenosyl cobinamide <=> Adenosyl cobinamide phosphate. Adenosyl cobinamide + ATP <=> Adenosyl cobinamide phosphate + ADP (R05221, EC 2.7.1.156). Catalysed by adenosylcobinamide kinase / adenosylcobinamide-phosphate guanylyltransferase: GLA29479_1976. Alternatively: Adenosyl cobinamide + GTP <=> Adenosyl cobinamide phosphate + GDP (R06558, EC 2.7.1.156). Catalysed by adenosylcobinamide kinase / adenosylcobinamide-phosphate guanylyltransferase: GLA29479_1976.
- Alternative to steps 3-4: Adenosyl cobyrinate hexaamide <=> Adenosyl cobinamide phosphate. Adenosyl cobyrinate hexaamide + D-1-Aminopropan-2-ol O-phosphate + ATP <=> Adenosyl cobinamide phosphate + ADP + Orthophosphate (R06529, EC 6.3.1.10). Catalysed by cobalamin biosynthesis protein CobC: GLA29479_1978; adenosylcobinamide-phosphate synthase: cobD.
5) Adenosyl cobinamide phosphate <=> Adenosine-GDP-cobinamide. Adenosyl cobinamide phosphate + GTP <=> Adenosine-GDP-cobinamide + Diphosphate (R05222, EC 2.7.7.62). Catalysed by adenosylcobinamide kinase / adenosylcobinamide-phosphate guanylyltransferase: GLA29479_1976.
6) New starting compound: Dimethylbenzimidazole <=> N1-(5-Phospho-alpha-D-ribosyl)-5,6-dimethylbenzimidazole. Nicotinate D-ribonucleotide + Dimethylbenzimidazole <=> Nicotinate + N1-(5-Phospho-alpha-D-ribosyl)-5,6-dimethylbenzimidazole + H+ (R04148, EC 2.4.2.21). Catalysed by nicotinate-nucleotide--dimethylbenzimidazole phosphoribosyltransferase: cobT (GLA29479_1975).
7) N1-(5-Phospho-alpha-D-ribosyl)-5,6-dimethylbenzimidazole <=> alpha-Ribazole. N1-(5-Phospho-alpha-D-ribosyl)-5,6-dimethylbenzimidazole + H2O <=> alpha-Ribazole + Orthophosphate (R04594, EC 3.1.3.73). Catalysed by alpha-ribazole phosphatase: GLA29479_1974.
8) Adenosine-GDP-cobinamide + alpha-Ribazole <=> Cobamide coenzyme. Cobamide coenzyme + GMP <=> Adenosine-GDP-cobinamide + alpha-Ribazole (R05223, EC 2.7.8.26). Catalysed by adenosylcobinamide-GDP ribazoletransferase: cobS (GLA29479_1973).

Reaction sequence 13:
1) GTP <=> 2,5-Diamino-6-(5-phospho-D-ribosylamino)pyrimidin-4(3H)-one. GTP + 4 H2O <=> Formate + 2,5-Diamino-6-(5-phospho-D-ribosylamino)pyrimidin-4(3H)-one + 2 Orthophosphate (R00425, EC 3.5.4.25). Catalysed by 3,4-dihydroxy 2-butanone 4-phosphate synthase / GTP cyclohydrolase II: ribB (GLA29479_4282).
2) 2,5-Diamino-6-(5-phospho-D-ribosylamino)pyrimidin-4(3H)-one <=> 5-Amino-6-(5'-phosphoribosylamino)uracil. 2,5-Diamino-6-(5-phospho-D-ribosylamino)pyrimidin-4(3H)-one + H2O <=> 5-Amino-6-(5'-phosphoribosylamino)uracil + Ammonia (R03459, EC 3.5.4.26). Catalysed by diaminohydroxyphosphoribosylaminopyrimidine deaminase / 5-amino-6-(5-phosphoribosylamino)uracil reductase: ribD (GLA29479_4285).
3) 5-Amino-6-(5'-phosphoribosylamino)uracil <=> 5-Amino-6-(5'-phospho-D-ribitylamino)uracil. 5-Amino-6-(5'-phospho-D-ribitylamino)uracil + NADP+ <=> 5-Amino-6-(5'-phosphoribosylamino)uracil + NADPH + H+ (R03458, EC 1.1.1.193). Catalysed by diaminohydroxyphosphoribosylaminopyrimidine deaminase / 5-amino-6-(5-phosphoribosylamino)uracil reductase: ribD.
4) 5-Amino-6-(5'-phospho-D-ribitylamino)uracil <=> 5-Amino-6-(1-D-ribitylamino)uracil. 5-Amino-6-(5'-phospho-D-ribitylamino)uracil + H2O <=> 5-Amino-6-(1-D-ribitylamino)uracil + Orthophosphate (R07280, EC 3.1.3.104). Catalysed by FMN hydrolase / 5-amino-6-(5-phospho-D-ribitylamino)uracil phosphatase: GLA29479_3046.
5) New starting compound: D-Ribulose 5-phosphate <=> L-3,4-Dihydroxybutan-2-one 4-phosphate. D-Ribulose 5-phosphate <=> L-3,4-Dihydroxybutan-2-one 4-phosphate + Formate (R07281, EC 4.1.99.12). Catalysed by 3,4-dihydroxy 2-butanone 4-phosphate synthase / GTP cyclohydrolase II: ribB.
6) 5-Amino-6-(1-D-ribitylamino)uracil + L-3,4-Dihydroxybutan-2-one 4-phosphate <=> 6,7-Dimethyl-8-(D-ribityl)lumazine. 5-Amino-6-(1-D-ribitylamino)uracil + L-3,4-Dihydroxybutan-2-one 4-phosphate <=> 6,7-Dimethyl-8-(D-ribityl)lumazine + 2 H2O + Orthophosphate (R04457, EC 2.5.1.78). Catalysed by 6,7-dimethyl-8-ribityllumazine synthase: ribH (GLA29479_4281).
7) 6,7-Dimethyl-8-(D-ribityl)lumazine <=> Riboflavin. 2 6,7-Dimethyl-8-(D-ribityl)lumazine <=> Riboflavin + 5-Amino-6-(1-D-ribitylamino)uracil (R00066, EC 2.5.1.9). Catalysed by riboflavin synthase: ribE (GLA29479_4283).
8) Riboflavin <=> FMN. ATP + Riboflavin <=> ADP + FMN (R00549, EC 2.7.1.26). Catalysed by riboflavin kinase / FMN adenylyltransferase: ribF (GLA29479_1515).
9) FMN <=> FAD. ATP + FMN <=> Diphosphate + FAD (R00161, EC 2.7.7.2). Catalysed by riboflavin kinase / FMN adenylyltransferase: ribF.

Reaction sequence 14:
1) L-Leucine <=> 4-Methyl-2-oxopentanoate. L-Leucine + 2-Oxoglutarate <=> 4-Methyl-2-oxopentanoate + L-Glutamate (R01090, EC 2.6.1.42). Catalysed by branched-chain amino acid aminotransferase: GLA29479_2673, ilvE.
2) 4-Methyl-2-oxopentanoate + Enzyme N6-(lipoyl)lysine => [Dihydrolipoyllysine-residue (2-methylpropanoyl)transferase] S-(3-methylbutanoyl)dihydrolipoyllysine. 4-Methyl-2-oxopentanoate + Thiamin diphosphate <=> 3-Methyl-1-hydroxybutyl-ThPP + CO2 (R07601, EC 1.2.4.4). Catalysed by 2-oxoisovalerate dehydrogenase E1 component subunit alpha: pdhA (GLA29479_2143); 2-oxoisovalerate dehydrogenase E1 component subunit beta: pdhB (GLA29479_2144); 2-oxoisovalerate dehydrogenase E1 component: GLA29479_1645. Then: 3-Methyl-1-hydroxybutyl-ThPP + Enzyme N6-(lipoyl)lysine <=> [Dihydrolipoyllysine-residue (2-methylpropanoyl)transferase] S-(3-methylbutanoyl)dihydrolipoyllysine + Thiamin diphosphate (R07602, EC 1.2.4.4). Catalysed by 2-oxoisovalerate dehydrogenase E1 component subunit alpha: pdhA; 2-oxoisovalerate dehydrogenase E1 component subunit beta: pdhB; 2-oxoisovalerate dehydrogenase E1 component: GLA29479_1645.
3) [Dihydrolipoyllysine-residue (2-methylpropanoyl)transferase] S-(3-methylbutanoyl)dihydrolipoyllysine <=> 3-Methylbutanoyl-CoA + Enzyme N6-(dihydrolipoyl)lysine. 3-Methylbutanoyl-CoA + Enzyme N6-(dihydrolipoyl)lysine <=> CoA + [Dihydrolipoyllysine-residue (2-methylpropanoyl)transferase] S-(3-methylbutanoyl)dihydrolipoyllysine (R04097, EC 2.3.1.168). Catalysed by 2-oxoisovalerate dehydrogenase E2 component (dihydrolipoyl transacylase): GLA29479_2145.
4) Enzyme N6-(dihydrolipoyl)lysine <=> Enzyme N6-(lipoyl)lysine. Reaction R07618 (lpdA), as in step 6 of reaction sequence 3.
5) From the product of step 3: 3-Methylbutanoyl-CoA <=> 3-Methylcrotonyl-CoA. 3-Methylbutanoyl-CoA + FAD <=> 3-Methylcrotonyl-CoA + FADH2 (R04095, EC 1.3.8.4, 1.3.8.7). Catalysed by acyl-CoA dehydrogenase: GLA29479_1874; isovaleryl-CoA dehydrogenase: GLA29479_5.
6) 3-Methylcrotonyl-CoA <=> 3-Methylglutaconyl-CoA. ATP + 3-Methylcrotonyl-CoA + HCO3- <=> ADP + Orthophosphate + 3-Methylglutaconyl-CoA (R04138, EC 6.4.1.4). Catalysed by 3-methylcrotonyl-CoA carboxylase alpha subunit: GLA29479_3677; 3-methylcrotonyl-CoA carboxylase beta subunit: GLA29479_3693.
7) 3-Methylglutaconyl-CoA <=> (S)-3-Hydroxy-3-methylglutaryl-CoA. (S)-3-Hydroxy-3-methylglutaryl-CoA <=> 3-Methylglutaconyl-CoA + H2O (R02085, EC 4.2.1.18). Catalysed by methylglutaconyl-CoA hydratase: GLA29479_3679.
8) (S)-3-Hydroxy-3-methylglutaryl-CoA <=> Acetoacetate. (S)-3-Hydroxy-3-methylglutaryl-CoA <=> Acetyl-CoA + Acetoacetate (R01360, EC 4.1.3.4). Catalysed by hydroxymethylglutaryl-CoA lyase: GLA29479_3675.

Reaction sequence 15:
1) Oxaloacetate <=> Phosphoenolpyruvate. GTP + Oxaloacetate <=> GDP + Phosphoenolpyruvate + CO2 (R00431, EC 4.1.1.32). Catalysed by phosphoenolpyruvate carboxykinase (GTP): GLA29479_4358. Alternatively: ITP + Oxaloacetate <=> IDP + Phosphoenolpyruvate + CO2 (R00726, EC 4.1.1.32). Catalysed by phosphoenolpyruvate carboxykinase (GTP): GLA29479_4358.
2) Phosphoenolpyruvate <=> 2-Phospho-D-glycerate. Reaction R00658 (eno), as in step 9 of reaction sequence 10.
3) 2-Phospho-D-glycerate <=> 3-Phospho-D-glycerate. Reaction R01518 (gpmI), as in step 8 of reaction sequence 10.
4) 3-Phospho-D-glycerate <=> 3-Phospho-D-glyceroyl phosphate. Reaction R01512 (pgk), as in step 7 of reaction sequence 10.
5) 3-Phospho-D-glyceroyl phosphate <=> D-Glyceraldehyde 3-phosphate. Reaction R01061 (gap), as in step 6 of reaction sequence 10.
6) D-Glyceraldehyde 3-phosphate <=> Glycerone phosphate. Reaction R01015 (tpiA), as in step 5 of reaction sequence 10.
7) Glycerone phosphate + D-Glyceraldehyde 3-phosphate <=> D-Fructose 1,6-bisphosphate. Reaction R01068 (fbab), as in step 4 of reaction sequence 10.
8) D-Fructose 1,6-bisphosphate <=> D-Fructose 6-phosphate. D-Fructose 1,6-bisphosphate + H2O <=> D-Fructose 6-phosphate + Orthophosphate (R00762, EC 3.1.3.11). Catalysed by fructose-1,6-bisphosphatase I: GLA29479_1339.

Reaction sequence 16:
1) D-Glyceraldehyde 3-phosphate + Pyruvate <=> 1-Deoxy-D-xylulose 5-phosphate. Pyruvate + D-Glyceraldehyde 3-phosphate <=> 1-Deoxy-D-xylulose 5-phosphate + CO2 (R05636, EC 2.2.1.7). Catalysed by 1-deoxy-D-xylulose-5-phosphate synthase: dxs (GLA29479_4236).
2) 1-Deoxy-D-xylulose 5-phosphate <=> 2-C-Methyl-D-erythritol 4-phosphate. 2-C-Methyl-D-erythritol 4-phosphate + NADP+ <=> 1-Deoxy-D-xylulose 5-phosphate + NADPH + H+ (R05688, EC 1.1.1.267). Catalysed by 1-deoxy-D-xylulose-5-phosphate reductoisomerase: dxr (GLA29479_4517).
3) 2-C-Methyl-D-erythritol 4-phosphate <=> 4-(Cytidine 5'-diphospho)-2-C-methyl-D-erythritol. 2-C-Methyl-D-erythritol 4-phosphate + CTP <=> 4-(Cytidine 5'-diphospho)-2-C-methyl-D-erythritol + Diphosphate (R05633, EC 2.7.7.60). Catalysed by 2-C-methyl-D-erythritol 4-phosphate cytidylyltransferase: ispD (GLA29479_863).
4) 4-(Cytidine 5'-diphospho)-2-C-methyl-D-erythritol <=> 2-Phospho-4-(cytidine 5'-diphospho)-2-C-methyl-D-erythritol. 4-(Cytidine 5'-diphospho)-2-C-methyl-D-erythritol + ATP <=> 2-Phospho-4-(cytidine 5'-diphospho)-2-C-methyl-D-erythritol + ADP (R05634, EC 2.7.1.148). Catalysed by 4-diphosphocytidyl-2-C-methyl-D-erythritol kinase: ispE (GLA29479_5207).
5) 2-Phospho-4-(cytidine 5'-diphospho)-2-C-methyl-D-erythritol <=> 2-C-Methyl-D-erythritol 2,4-cyclodiphosphate. 2-Phospho-4-(cytidine 5'-diphospho)-2-C-methyl-D-erythritol <=> 2-C-Methyl-D-erythritol 2,4-cyclodiphosphate + CMP (R05637, EC 4.6.1.12). Catalysed by 2-C-methyl-D-erythritol 2,4-cyclodiphosphate synthase: ispF (GLA29479_861).
6) 2-C-Methyl-D-erythritol 2,4-cyclodiphosphate <=> 1-Hydroxy-2-methyl-2-butenyl 4-diphosphate. 2-C-Methyl-D-erythritol 2,4-cyclodiphosphate + 2 Reduced ferredoxin <=> 1-Hydroxy-2-methyl-2-butenyl 4-diphosphate + H2O + 2 Oxidized ferredoxin (R08689, EC 1.17.7.1). Catalysed by (E)-4-hydroxy-3-methylbut-2-enyl-diphosphate synthase: ispG (GLA29479_4647). Alternatively: 1-Hydroxy-2-methyl-2-butenyl 4-diphosphate + H2O + Oxidized flavodoxin <=> 2-C-Methyl-D-erythritol 2,4-cyclodiphosphate + Reduced flavodoxin (R10859, EC 1.17.7.3). Catalysed by (E)-4-hydroxy-3-methylbut-2-enyl-diphosphate synthase: ispG.
7) 1-Hydroxy-2-methyl-2-butenyl 4-diphosphate <=> Isopentenyl diphosphate. 1-Hydroxy-2-methyl-2-butenyl 4-diphosphate + 2 Reduced ferredoxin + 2 H+ <=> Isopentenyl diphosphate + 2 Oxidized ferredoxin + H2O (R05884, EC 1.17.7.4). Catalysed by 4-hydroxy-3-methylbut-2-en-1-yl diphosphate reductase: ispH (GLA29479_1512).
8) Isopentenyl diphosphate <=> Dimethylallyl diphosphate (R01123, EC 5.3.3.2). Catalysed by isopentenyl-diphosphate Delta-isomerase: idi (GLA29479_2452).

Reaction sequence 17:
1) ADP <=> dADP. dADP + Thioredoxin disulfide + H2O <=> Thioredoxin + ADP (R02017, EC 1.17.4.1). Catalysed by ribonucleoside-diphosphate reductase alpha chain: GLA29479_3052, GLA29479_4771; ribonucleoside-diphosphate reductase beta chain: GLA29479_4772.
2) dADP <=> dATP. ATP + dADP <=> ADP + dATP (R01137, EC 2.7.4.6). Catalysed by nucleoside-diphosphate kinase: ndk (GLA29479_2801).
3) New starting compound: GDP <=> dGDP. dGDP + Thioredoxin disulfide + H2O <=> GDP + Thioredoxin (R02019, EC 1.17.4.1). Catalysed by ribonucleoside-diphosphate reductase alpha chain: GLA29479_3052, GLA29479_4771; ribonucleoside-diphosphate reductase beta chain: GLA29479_4772.
4) dGDP <=> dGTP. ATP + dGDP <=> ADP + dGTP (R01857, EC 2.7.4.6). Catalysed by nucleoside-diphosphate kinase: ndk.
5) New starting compound: CDP <=> dCDP. dCDP + Thioredoxin disulfide + H2O <=> Thioredoxin + CDP (R02024, EC 1.17.4.1). Catalysed by ribonucleoside-diphosphate reductase alpha chain: GLA29479_3052, GLA29479_4771; ribonucleoside-diphosphate reductase beta chain: GLA29479_4772.
6) dCDP <=> dCTP. ATP + dCDP <=> ADP + dCTP (R02326, EC 2.7.4.6). Catalysed by nucleoside-diphosphate kinase: ndk.
7) New starting compound: UDP <=> dUDP. dUDP + Thioredoxin disulfide + H2O <=> Thioredoxin + UDP (R02018, EC 1.17.4.1). Catalysed by ribonucleoside-diphosphate reductase alpha chain: GLA29479_3052, GLA29479_4771; ribonucleoside-diphosphate reductase beta chain: GLA29479_4772.
8) dUDP <=> dUTP. ATP + dUDP <=> ADP + dUTP (R02331, EC 2.7.4.6). Catalysed by nucleoside-diphosphate kinase: ndk.

Reaction sequence 18:
1) L-Glutamyl-tRNA(Glu) <=> (S)-4-Amino-5-oxopentanoate. Reaction R04109 (hemA), as in step 2 of reaction sequence 8.
2) (S)-4-Amino-5-oxopentanoate <=> 5-Aminolevulinate. Reaction R02272 (hemL), as in step 3 of reaction sequence 8.
3) 5-Aminolevulinate <=> Porphobilinogen. Reaction R00036 (hemB), as in step 4 of reaction sequence 8.
4) Porphobilinogen <=> Hydroxymethylbilane. Reaction R00084 (hemC), as in step 5 of reaction sequence 8.
5) Hydroxymethylbilane <=> Uroporphyrinogen III. Reaction R03165 (hemD), as in step 6 of reaction sequence 8.
6) Uroporphyrinogen III <=> Precorrin 2. 2 S-Adenosyl-L-methionine + Uroporphyrinogen III <=> 2 S-Adenosyl-L-homocysteine + Precorrin 2 (R03194, EC 2.1.1.107). Catalysed by uroporphyrin-III C-methyltransferase / precorrin-2 dehydrogenase / sirohydrochlorin ferrochelatase: cysG (GLA29479_678); uroporphyrin-III C-methyltransferase: cobA (GLA29479_1794); uroporphyrin-III C-methyltransferase: GLA29479_5227.
7) Precorrin 2 <=> Sirohydrochlorin. Precorrin 2 + NAD+ <=> Sirohydrochlorin + NADH + H+ (R03947, EC 1.3.1.76). Catalysed by uroporphyrin-III C-methyltransferase / precorrin-2 dehydrogenase / sirohydrochlorin ferrochelatase: cysG; precorrin-2 dehydrogenase: GLA29479_1779.
8) Sirohydrochlorin <=> Siroheme. Siroheme + 2 H+ <=> Fe2+ + Sirohydrochlorin (R02864, EC 4.99.1.4). Catalysed by uroporphyrin-III C-methyltransferase / precorrin-2 dehydrogenase / sirohydrochlorin ferrochelatase: cysG.

Reaction sequence 19:
1) L-Glutamate <=> N-Acetyl-L-glutamate. Acetyl-CoA + L-Glutamate <=> CoA + N-Acetyl-L-glutamate (R00259, EC 2.3.1.1). Catalysed by amino-acid N-acetyltransferase: GLA29479_3827; bifunctional N-acetylglutamate synthase/kinase: argB (GLA29479_4810).
2) N-Acetyl-L-glutamate <=> N-Acetyl-L-glutamate 5-phosphate. ATP + N-Acetyl-L-glutamate <=> ADP + N-Acetyl-L-glutamate 5-phosphate (R02649, EC 2.7.2.8). Catalysed by bifunctional N-acetylglutamate synthase/kinase: argB.
3) N-Acetyl-L-glutamate 5-phosphate <=> N-Acetyl-L-glutamate 5-semialdehyde. N-Acetyl-L-glutamate 5-semialdehyde + Orthophosphate + NADP+ <=> N-Acetyl-L-glutamate 5-phosphate + NADPH + H+ (R03443, EC 1.2.1.38). Catalysed by N-acetyl-gamma-glutamyl-phosphate reductase: argC (GLA29479_4808).
4) N-Acetyl-L-glutamate 5-semialdehyde <=> N-Acetylornithine. N-Acetylornithine + 2-Oxoglutarate <=> N-Acetyl-L-glutamate 5-semialdehyde + L-Glutamate (R02283, EC 2.6.1.11). Catalysed by acetylornithine/N-succinyldiaminopimelate aminotransferase: argD.
5) N-Acetylornithine + Carbamoyl phosphate <=> N-Acetyl-L-citrulline. Carbamoyl phosphate + N-Acetylornithine <=> Orthophosphate + N-Acetyl-L-citrulline (R07245, EC 2.1.3.9). Catalysed by N-acetylornithine carbamoyltransferase: argF' (GLA29479_4813).

This pathway is Metabolic pathways - Lysobacter antibioticus ATCC 29479.
KEGG pathway laq01100
